# Metabolic pathways - Oncorhynchus clarkii lewisi (westslope cutthroat trout) (part 10 of 13)
KEGG pathway ocla01100
Organism: Oncorhynchus clarkii lewisi (westslope cutthroat trout) (Eukaryotes > Animals > Fishes > other Teleostei)
The steps and any description are KEGG's general ones. This genome's genes are matched to them by orthology.

Further reactions
Sialyl T antigen <=> (Gal)1 (GalNAc)1 (Neu5Ac)2 (Ser/Thr)1. CMP-N-acetylneuraminate + Sialyl T antigen <=> CMP + G00027 (R05914, EC 2.4.3.3, 2.4.3.7). Catalysed by N-acetylgalactosaminide alpha-2,6-sialyltransferase (sialyltransferase 7C): st6galnac3 (139387380); N-acetylgalactosaminide alpha-2,6-sialyltransferase (sialyltransferase 7D): st6galnac4 (139408430); alpha-N-acetylgalactosaminide alpha-2,6-sialyltransferase (sialyltransferase 7A): 139375707, 139391923; alpha-N-acetylgalactosaminide alpha-2,6-sialyltransferase (sialyltransferase 7B): 139375718, st6galnac (139381433), st6galnac2 (139424007).
(GalNAc)1 (GlcNAc)1 (Ser/Thr)1 <=> (Gal)1 (GalNAc)1 (GlcNAc)1 (Ser/Thr)1. UDP-D-galactose + G00031 <=> UDP + G00032 (R07628, EC 2.4.1.-). Catalysed by beta-1,4-galactosyltransferase 5: b4galt5.
Biotin <=> Biotinyl-5'-AMP. ATP + Biotin <=> Diphosphate + Biotinyl-5'-AMP (R01074, EC 6.3.4.10, 6.3.4.11, 6.3.4.15, 6.3.4.9). Catalysed by biotin---protein ligase: hlcs (139423181).
Biotinyl-5'-AMP <=> Holo-[carboxylase]. Biotinyl-5'-AMP + Apo-[carboxylase] <=> AMP + Holo-[carboxylase] (R05145, EC 6.3.4.10, 6.3.4.11, 6.3.4.15, 6.3.4.9). Catalysed by biotin---protein ligase: hlcs.
HCO3- <=> CO2. HCO3- + H+ <=> CO2 + H2O (R10092, EC 4.2.1.1). Catalysed by carbonic anhydrase: 139367386, ca5a (139370633), 139377302, 139379356, 139385067, 139387120, 139387459, 139405737, ca12 (139407459), car15 (139408742), ca9 (139409836), ca7 (139412159), ca6 (139416946); carbonic anhydrase 2: 139367123, 139377337, cahz (139386478); carbonic anhydrase 4: 139382885, 139385635, 139386764, 139386765, 139387137, ca4a (139417937), 139420873, 139422498.
Starch <=> alpha-D-Glucose. Starch + H2O <=> D-Glucose + Starch (R01790, EC 3.2.1.3). Catalysed by maltase-glucoamylase: si.
Starch <=> Dextrin. Starch <=> Dextrin + Maltose (R02112, EC 3.2.1.1). Catalysed by alpha-amylase: amy2a (139375801), 139420359.
Maltodextrin <=> Maltose. Maltodextrin + H2O <=> Maltose (R11262, EC 3.2.1.1). Catalysed by alpha-amylase: amy2a, 139420359.
Maltose <=> D-Glucose. Maltose + H2O <=> 2 D-Glucose (R00028, EC 3.2.1.20). Catalysed by maltase-glucoamylase: si; lysosomal alpha-glucosidase: gaa2, 139398619, 139401928, 139401929.
S-Adenosyl-L-homocysteine <=> S-Adenosyl-L-methionine. S-Adenosyl-L-methionine + Glycine <=> S-Adenosyl-L-homocysteine + Sarcosine (R00367, EC 2.1.1.20). Catalysed by glycine N-methyltransferase: gnmt (139384537), 139387533, 139396445.
6-Pyruvoyltetrahydropterin <=> 6-Lactoyl-5,6,7,8-tetrahydropterin. 6-Lactoyl-5,6,7,8-tetrahydropterin + NADP+ <=> 6-Pyruvoyltetrahydropterin + NADPH + H+ (R04285, EC 1.1.1.184, 1.1.1.21). Catalysed by aldehyde reductase: 139378724, 139392562; carbonyl reductase 1: 139388090, 139388091, 139406127, cbr1 (139413097).
6-Lactoyl-5,6,7,8-tetrahydropterin <=> Tetrahydrobiopterin. Tetrahydrobiopterin + NADP+ <=> 6-Lactoyl-5,6,7,8-tetrahydropterin + NADPH + H+ (R01813, EC 1.1.1.153). Catalysed by sepiapterin reductase: 139388009.
Tetrahydrobiopterin <=> Dihydrobiopterin. Dihydrobiopterin + NADH + H+ <=> Tetrahydrobiopterin + NAD+ (R01793, EC 1.5.1.34). Catalysed by dihydropteridine reductase: 139366011, 139368356, 139391250.
7,8-Dihydrobiopterin <=> Sepiapterin. 7,8-Dihydrobiopterin + NADP+ <=> Sepiapterin + NADPH + H+ (R02975, EC 1.1.1.153, 1.1.1.184). Catalysed by sepiapterin reductase: 139388009; carbonyl reductase 1: 139388090, 139388091, 139406127, cbr1.
Tetrahydrobiopterin <=> Dihydrobiopterin. Dihydrobiopterin + NADPH + H+ <=> Tetrahydrobiopterin + NADP+ (R01794, EC 1.5.1.34). Catalysed by dihydropteridine reductase: 139366011, 139368356, 139391250.
Tetrahydrobiopterin <=> 4a-Hydroxytetrahydrobiopterin. L-Phenylalanine + Tetrahydrobiopterin + Oxygen <=> L-Tyrosine + 4a-Hydroxytetrahydrobiopterin (R07211, EC 1.14.16.1). Catalysed by phenylalanine-4-hydroxylase: 139378550, 139393252.
4a-Hydroxytetrahydrobiopterin <=> Dihydrobiopterin. 4a-Hydroxytetrahydrobiopterin <=> Dihydrobiopterin + H2O (R04734, EC 4.2.1.96). Catalysed by 4a-hydroxytetrahydrobiopterin dehydratase: pcbd1 (139381229), 139419399.
Tetrahydrobiopterin <=> 4a-Hydroxytetrahydrobiopterin. L-Tyrosine + Tetrahydrobiopterin + Oxygen <=> 3,4-Dihydroxy-L-phenylalanine + 4a-Hydroxytetrahydrobiopterin (R07212, EC 1.14.16.2). Catalysed by tyrosine 3-monooxygenase: 139378549, th.
Tetrahydrobiopterin <=> 4a-Hydroxytetrahydrobiopterin. L-Tryptophan + Tetrahydrobiopterin + Oxygen <=> 5-Hydroxy-L-tryptophan + 4a-Hydroxytetrahydrobiopterin (R07213, EC 1.14.16.4). Catalysed by tryptophan 5-monooxygenase: tph2, 139384939, tph1a, 139412207.
Tetrahydrobiopterin <=> 6-(1'-Hydroxy-2'-oxopropyl)-tetrahydropterin. Tetrahydrobiopterin + NADP+ <=> 6-(1'-Hydroxy-2'-oxopropyl)-tetrahydropterin + NADPH + H+ (R11764, EC 1.1.1.21). Catalysed by aldehyde reductase: 139378724, 139392562.
6-(1'-Hydroxy-2'-oxopropyl)-tetrahydropterin <=> 6-Pyruvoyltetrahydropterin. 6-(1'-Hydroxy-2'-oxopropyl)-tetrahydropterin + NADP+ <=> 6-Pyruvoyltetrahydropterin + NADPH + H+ (R11763, EC 1.1.1.153). Catalysed by sepiapterin reductase: 139388009.
Tetrahydrobiopterin <=> 7,8-Dihydrobiopterin. Tetrahydrobiopterin + NADP+ <=> 7,8-Dihydrobiopterin + NADPH + H+ (R11765, EC 1.5.1.3). Catalysed by dihydrofolate reductase: 139378148, dhfr, 139407017.
Naringenin <=> Naringenin 7-O-beta-D-glucoside. Naringenin 7-O-beta-D-glucoside + H2O <=> Naringenin + beta-D-Glucose (R13081, EC 3.2.1.21). Catalysed by beta-glucosidase: gba3.
N-Acetylneuraminate <=> N-Acetyl-D-mannosamine. N-Acetylneuraminate <=> N-Acetyl-D-mannosamine + Pyruvate (R01811, EC 4.1.3.3). Catalysed by N-acetylneuraminate lyase: npl (139410165).
Tyramine <=> 4-Hydroxyphenylacetaldehyde. Tyramine + H2O + Oxygen <=> 4-Hydroxyphenylacetaldehyde + Ammonia + Hydrogen peroxide (R02382, EC 1.4.3.21, 1.4.3.4). Catalysed by monoamine oxidase: maoa, 139405490, 139409960; primary-amine oxidase: 139364814, 139421294.
Very-long-chain acyl-CoA <=> Very-long-chain trans-2,3-dehydroacyl-CoA. Very-long-chain acyl-CoA + NADP+ <=> Very-long-chain trans-2,3-dehydroacyl-CoA + NADPH + H+ (R10828, EC 1.3.1.93). Catalysed by very-long-chain enoyl-CoA reductase: 139365062, 139366666, 139370233, 139387565, 139405408, tecrl2a (139420363), 139421534, 139424310.
1,3-Diaminopropane <=> 3-Aminopropanal. 1,3-Diaminopropane + Oxygen + H2O <=> 3-Aminopropanal + Ammonia + Hydrogen peroxide (R03139, EC 1.4.3.21). Catalysed by primary-amine oxidase: 139364814, 139421294.
(S)-4-Hydroxymandelonitrile <=> Dhurrin. Dhurrin + H2O <=> (S)-4-Hydroxymandelonitrile + beta-D-Glucose (R10035, EC 3.2.1.21). Catalysed by beta-glucosidase: gba3.
Sphinganine <=> Sphinganine 1-phosphate. ATP + Sphinganine <=> ADP + Sphinganine 1-phosphate (R02976, EC 2.7.1.91). Catalysed by sphingosine kinase: 139370457, sphk2, 139421340, 139421416, 139423844, 139423999.
Sphinganine 1-phosphate <=> Ethanolamine phosphate. Sphinganine 1-phosphate <=> Ethanolamine phosphate + Hexadecanal (R02464, EC 4.1.2.27). Catalysed by sphinganine-1-phosphate aldolase: 139381228, sgpl1.
Ethanolamine phosphate <=> Acetaldehyde. Ethanolamine phosphate + H2O <=> Acetaldehyde + Ammonia + Orthophosphate (R00748, EC 4.2.3.2). Catalysed by ethanolamine-phosphate phospho-lyase: etnppl (139416218).
Sphinganine <=> Dihydroceramide. Dihydroceramide + H2O <=> Fatty acid + Sphinganine (R06518, EC 3.5.1.23). Catalysed by dihydroceramidase: 139423074; acid ceramidase: 139374886, 139418849; neutral ceramidase: asah2.
Sphinganine <=> Sphinganine 1-phosphate. Sphinganine 1-phosphate + H2O <=> Sphinganine + Orthophosphate (R06520, EC 3.1.3.4). Catalysed by phospholipid phosphatase: ppap2d, 139373116, 139376206, 139386838, 139389578, 139402028, 139406544, plpp3, 139408890, 139409189, 139409338, 139411145, 139412946, 139421538, 139422758, 139423733; sphingosine-1-phosphate phosphatase 1: 139375164; sphingosine-1-phosphate phosphotase 2: sgpp2 (139383139).
Phytosphingosine <=> Phytoceramide. Phytoceramide + H2O <=> Fatty acid + Phytosphingosine (R06528, EC 3.5.1.23). Catalysed by acid ceramidase: 139374886, 139418849; neutral ceramidase: asah2.
N-Acylsphingosine <=> Ceramide 1-phosphate. ATP + N-Acylsphingosine <=> ADP + Ceramide 1-phosphate (R01495, EC 2.7.1.138). Catalysed by ceramide kinase: 139367586, 139369595, 139393130, 139406438, 139417380.
N-Acylsphingosine <=> Sphingosine. Acyl-CoA + Sphingosine <=> CoA + N-Acylsphingosine (R01496, EC 2.3.1.291, 2.3.1.297, 2.3.1.298, 2.3.1.299). Catalysed by sphingoid base N-stearoyltransferase: 139373816, 139409099; sphingoid base N-palmitoyltransferase: 139368843, 139371442, cers6, 139406019, cers5; very-long-chain ceramide synthase: 139373317, 139387586, 139388423, cers2a, cers4a, 139421146; very-long-chain ceramide synthase / ultra-long-chain ceramide synthase: 139384739, 139399941, 139412260.
Sphingosine <=> Psychosine. UDP-alpha-D-galactose + Sphingosine <=> UDP + Psychosine (R01928, EC 2.4.1.47). Catalysed by ceramide galactosyltransferase: 139374559, 139419175.
Sphingosine <=> Sphingosine 1-phosphate. Sphingosine 1-phosphate + H2O <=> Sphingosine + Orthophosphate (R06521, EC 3.1.3.4). Catalysed by phospholipid phosphatase: ppap2d, 139373116, 139376206, 139386838, 139389578, 139402028, 139406544, plpp3, 139408890, 139409189, 139409338, 139411145, 139412946, 139421538, 139422758, 139423733; sphingosine-1-phosphate phosphatase 1: 139375164; sphingosine-1-phosphate phosphotase 2: sgpp2.
Sphingosine <=> Psychosine. Psychosine + H2O <=> D-Galactose + Sphingosine (R13179, EC 3.2.1.46). Catalysed by galactosylceramidase: galcb (139375021).
N-Acylsphingosine <=> Glucosylceramide. Glucosylceramide + H2O <=> D-Glucose + N-Acylsphingosine (R01498, EC 3.2.1.45). Catalysed by glucosylceramidase: gba1 (139421054); non-lysosomal glucosylceramidase: gba2 (139416005).
N-Acylsphingosine <=> Sphingomyelin. Sphingomyelin + H2O <=> N-Acylsphingosine + Choline phosphate (R02541, EC 3.1.4.12). Catalysed by sphingomyelin phosphodiesterase: smpd1 (139388468); sphingomyelin phosphodiesterase 2: smpd2b (139413257); sphingomyelin phosphodiesterase 3: 139378852, smpd3 (139381765), 139404946, 139405667, 139415753; sphingomyelin phosphodiesterase 4: smpd4 (139388464), 139408583; ectonucleotide pyrophosphatase/phosphodiesterase family member 7: 139379041, 139381836, 139401339, 139424011.
N-Acylsphingosine <=> Galactosylceramide. Galactosylceramide + H2O <=> D-Galactose + N-Acylsphingosine (R03617, EC 3.2.1.46). Catalysed by galactosylceramidase: galcb.
Galactosylceramide <=> GM4. Galactosylceramide + N-Acetylneuraminate <=> GM4 + H2O (R04018, EC 3.2.1.18). Catalysed by sialidase-1: 139373374, 139391704; sialidase-2/3/4: neu4 (139385994), 139388031, 139418569.
Galactosylceramide <=> Sulfatide. Sulfatide + H2O <=> Galactosylceramide + Sulfate (R04856, EC 3.1.6.8). Catalysed by arylsulfatase A: arsa (139373030).
N-Acylsphingosine <=> Ceramide 1-phosphate. Ceramide 1-phosphate + H2O <=> N-Acylsphingosine + Orthophosphate (R06522, EC 3.1.3.4). Catalysed by phospholipid phosphatase: ppap2d, 139373116, 139376206, 139386838, 139389578, 139402028, 139406544, plpp3, 139408890, 139409189, 139409338, 139411145, 139412946, 139421538, 139422758, 139423733; sphingosine-1-phosphate phosphatase 1: 139375164; sphingosine-1-phosphate phosphotase 2: sgpp2.
N-Acylsphingosine <=> Sphingomyelin. N-Acylsphingosine + Phosphatidylcholine <=> Sphingomyelin + 1,2-Diacyl-sn-glycerol (R08969, EC 2.7.8.27). Catalysed by sphingomyelin synthase / ceramide phosphoethanolamine synthase / phosphatidylethanolamine phospholipase C: 139367971, 139376578, 139411643, sgms2b (139415790), 139419067, 139419072, sgms2a (139419106).
S-(Hydroxymethyl)glutathione <=> S-Formylglutathione. S-(Hydroxymethyl)glutathione + NAD+ <=> S-Formylglutathione + NADH + H+ (R06983, EC 1.1.1.284). Catalysed by S-(hydroxymethyl)glutathione dehydrogenase / alcohol dehydrogenase: 139366351, 139375130.
S-Formylglutathione <=> Formate. S-Formylglutathione + H2O <=> Formate + Glutathione (R00527, EC 3.1.2.12). Catalysed by S-formylglutathione hydrolase: 139380768.
(GlcNAc)2 (Man)5 (Asn)1 <=> (GlcNAc)3 (Man)5 (Asn)1. UDP-N-acetyl-D-glucosamine + G00012 <=> UDP + G00013 (R05983, EC 2.4.1.101). Catalysed by alpha-1,3-mannosyl-glycoprotein beta-1,2-N-acetylglucosaminyltransferase: 139366022, mgat1b (139373853), 139392331, 139393071.
(GalNAc)2 (GlcA)1 (S)2 <=> DWA-2. G12336 + H2O <=> DWA-2 + N-Acetylgalactosamine 4-sulfate (R07825, EC 3.2.1.35). Catalysed by hyaluronoglucosaminidase: hyal3, 139370788, 139371318, hyal1, spam1, 139381471, 139381480, 139392913, 139407572, 139407573, 139413298, 139413775, 139417236.
Molybdoenzyme molybdenum cofactor <=> Thio-molybdenum cofactor. Molybdoenzyme molybdenum cofactor + L-Cysteine + Reduced acceptor + H+ <=> Thio-molybdenum cofactor + L-Alanine + H2O + Acceptor (R11583, EC 2.8.1.9). Catalysed by molybdenum cofactor sulfurtransferase: 139381837, 139409944.
Dopamine <=> 3,4-Dihydroxyphenylacetaldehyde. Dopamine + H2O + Oxygen <=> 3,4-Dihydroxyphenylacetaldehyde + Ammonia + Hydrogen peroxide (R04300, EC 1.4.3.21, 1.4.3.4). Catalysed by monoamine oxidase: maoa, 139405490, 139409960; primary-amine oxidase: 139364814, 139421294.
Dopamine <=> 3-Methoxytyramine. S-Adenosyl-L-methionine + Dopamine <=> S-Adenosyl-L-homocysteine + 3-Methoxytyramine (R04301, EC 2.1.1.6). Catalysed by catechol O-methyltransferase: comta (139368914), tomt (139383082).
3-Methoxytyramine <=> 3-Methoxy-4-hydroxyphenylacetaldehyde. 3-Methoxytyramine + H2O + Oxygen <=> 3-Methoxy-4-hydroxyphenylacetaldehyde + Hydrogen peroxide + Ammonia (R04890, EC 1.4.3.4). Catalysed by monoamine oxidase: maoa, 139405490, 139409960.
3-Methoxy-4-hydroxyphenylacetaldehyde <=> Homovanillate. 3-Methoxy-4-hydroxyphenylacetaldehyde + NAD+ + H2O <=> Homovanillate + NADH + H+ (R04888, EC 1.2.1.5). Catalysed by aldehyde dehydrogenase (NAD(P)+): 139365080, aldh3b4, aldh3b1.
Homovanillate <=> 3,4-Dihydroxyphenylacetate. S-Adenosyl-L-methionine + 3,4-Dihydroxyphenylacetate <=> S-Adenosyl-L-homocysteine + Homovanillate (R03304, EC 2.1.1.6). Catalysed by catechol O-methyltransferase: comta, tomt.
3-Methoxy-4-hydroxyphenylacetaldehyde <=> Homovanillate. 3-Methoxy-4-hydroxyphenylacetaldehyde + NADP+ + H2O <=> Homovanillate + NADPH + H+ (R04889, EC 1.2.1.5). Catalysed by aldehyde dehydrogenase (NAD(P)+): 139365080, aldh3b4, aldh3b1.
gamma-L-Glutamyl-L-cysteine <=> 5-Oxoproline + L-Cysteine (R02743, EC 4.3.2.9). Catalysed by gamma-glutamylcyclotransferase: ggcta (139373664), 139380153, 139380163, 139405820.
5-Oxoproline <=> L-Glutamate. ATP + 5-Oxoproline + 2 H2O <=> ADP + Orthophosphate + L-Glutamate (R00251, EC 3.5.2.9). Catalysed by 5-oxoprolinase (ATP-hydrolysing): oplah (139420234).
Propanoate <=> Propanoyl-CoA. ATP + Propanoate + CoA <=> AMP + Diphosphate + Propanoyl-CoA (R00925, EC 6.2.1.1, 6.2.1.17). Catalysed by acetyl-CoA synthetase: 139368709, 139375783, 139387267, 139396597, acss1, 139416362; propionyl-CoA synthetase: acss3 (139393172).
D-Tagatose 6-phosphate <=> D-Tagatose 1,6-bisphosphate. D-Tagatose 6-phosphate + ATP <=> D-Tagatose 1,6-bisphosphate + ADP (R03236, EC 2.7.1.11). Catalysed by 6-phosphofructokinase 1: 139368376, pfkmb, 139376036, pfkla, 139387612, 139413520, 139416876, pfkpa.
D-Tagatose 6-phosphate <=> D-Tagatose 1,6-bisphosphate. CTP + D-Tagatose 6-phosphate <=> CDP + D-Tagatose 1,6-bisphosphate (R03237, EC 2.7.1.11). Catalysed by 6-phosphofructokinase 1: 139368376, pfkmb, 139376036, pfkla, 139387612, 139413520, 139416876, pfkpa.
D-Tagatose 6-phosphate <=> D-Tagatose 1,6-bisphosphate. UTP + D-Tagatose 6-phosphate <=> UDP + D-Tagatose 1,6-bisphosphate (R03238, EC 2.7.1.11). Catalysed by 6-phosphofructokinase 1: 139368376, pfkmb, 139376036, pfkla, 139387612, 139413520, 139416876, pfkpa.
D-Tagatose 6-phosphate <=> D-Tagatose 1,6-bisphosphate. ITP + D-Tagatose 6-phosphate <=> IDP + D-Tagatose 1,6-bisphosphate (R03239, EC 2.7.1.11). Catalysed by 6-phosphofructokinase 1: 139368376, pfkmb, 139376036, pfkla, 139387612, 139413520, 139416876, pfkpa.
D-myo-Inositol 1,4,5-trisphosphate <=> 1D-myo-Inositol 1,4-bisphosphate. D-myo-Inositol 1,4,5-trisphosphate + H2O <=> 1D-myo-Inositol 1,4-bisphosphate + Orthophosphate (R03394, EC 3.1.3.56). Catalysed by inositol polyphosphate 5-phosphatase INPP5A: inpp5a, 139389457, 139410210, 139410914; inositol polyphosphate 5-phosphatase INPP5J/K: 139382266, 139385922, 139388035, inpp5kb, 139389969, 139408718, 139410954.
1D-myo-Inositol 1,4-bisphosphate <=> myo-Inositol 4-phosphate. 1D-myo-Inositol 1,4-bisphosphate + H2O <=> myo-Inositol 4-phosphate + Orthophosphate (R03393, EC 3.1.3.57). Catalysed by inositol polyphosphate 1-phosphatase: 139370954.
myo-Inositol 4-phosphate <=> myo-Inositol. myo-Inositol 4-phosphate + H2O <=> myo-Inositol + Orthophosphate (R01186, EC 3.1.3.25). Catalysed by myo-inositol-1(or 4)-monophosphatase: 139367034, impa1, 139420496.
D-myo-Inositol 1,4,5-trisphosphate <=> 1D-myo-Inositol 1,3,4,5-tetrakisphosphate. 1D-myo-Inositol 1,3,4,5-tetrakisphosphate + H2O <=> D-myo-Inositol 1,4,5-trisphosphate + Orthophosphate (R03434, EC 3.1.3.62). Catalysed by multiple inositol-polyphosphate phosphatase / 2,3-bisphosphoglycerate 3-phosphatase: 139367973, 139376577, 139411661.
1D-myo-Inositol 1,3,4,5-tetrakisphosphate <=> 1D-myo-Inositol 1,3,4-trisphosphate. ATP + 1D-myo-Inositol 1,3,4-trisphosphate <=> ADP + 1D-myo-Inositol 1,3,4,5-tetrakisphosphate (R03428, EC 2.7.1.159). Catalysed by inositol-1,3,4-trisphosphate 5/6-kinase / inositol-tetrakisphosphate 1-kinase: 139375182, 139383348, 139385414, itpk1a.
D-myo-Inositol 1,4,5-trisphosphate <=> 1D-myo-Inositol 1,4,5,6-tetrakisphosphate. ATP + D-myo-Inositol 1,4,5-trisphosphate <=> ADP + 1D-myo-Inositol 1,4,5,6-tetrakisphosphate (R05800, EC 2.7.1.151). Catalysed by inositol-polyphosphate multikinase: 139367961, ipmkb.
1D-myo-Inositol 1,4,5,6-tetrakisphosphate <=> 1D-myo-Inositol 1,3,4,5,6-pentakisphosphate. ATP + 1D-myo-Inositol 1,4,5,6-tetrakisphosphate <=> ADP + 1D-myo-Inositol 1,3,4,5,6-pentakisphosphate (R05801, EC 2.7.1.151). Catalysed by inositol-polyphosphate multikinase: 139367961, ipmkb.
Putrescine <=> 4-Aminobutyraldehyde. Putrescine + Oxygen + H2O <=> 4-Aminobutyraldehyde + Ammonia + Hydrogen peroxide (R01151, EC 1.4.3.22). Catalysed by diamine oxidase: aoc1, 139420604.
4-Aminobutyraldehyde <=> 4-Aminobutanoate. 4-Aminobutyraldehyde + NADP+ + H2O <=> 4-Aminobutanoate + NADPH + H+ (R01986, EC 1.2.1.3). Catalysed by aldehyde dehydrogenase (NAD+): 139383001, 139385591, 139385714, 139390611, 139390697, aldh3a2b, aldh16a1, 139423568; aldehyde dehydrogenase family 9 member A1: aldh9a1b, aldh9a1a.1; aldehyde dehydrogenase family 7 member A1: aldh7a1.
4-Aminobutyraldehyde <=> 4-Aminobutanoate. 4-Aminobutyraldehyde + NAD+ + H2O <=> 4-Aminobutanoate + NADH + H+ (R02549, EC 1.2.1.3). Catalysed by aldehyde dehydrogenase (NAD+): 139383001, 139385591, 139385714, 139390611, 139390697, aldh3a2b, aldh16a1, 139423568; aldehyde dehydrogenase family 9 member A1: aldh9a1b, aldh9a1a.1; aldehyde dehydrogenase family 7 member A1: aldh7a1.
N-Methylputrescine <=> 1-Methylpyrrolinium. N-Methylputrescine + Oxygen + H+ <=> 1-Methylpyrrolinium + Hydrogen peroxide + Ammonia (R04027, EC 1.4.3.21). Catalysed by primary-amine oxidase: 139364814, 139421294.
Putrescine <=> N-Acetylputrescine. Acetyl-CoA + Putrescine <=> CoA + N-Acetylputrescine (R01154, EC 2.3.1.57). Catalysed by diamine N-acetyltransferase: 139366948, 139366949, sat2b (139368280), sat2a.1 (139379438), 139387849, sat1a.2 (139418613), 139420280.
Spermidine <=> Spermine. S-Adenosylmethioninamine + Spermidine <=> 5'-Methylthioadenosine + Spermine (R02869, EC 2.5.1.22). Catalysed by spermine synthase: 139388080, 139418585.
5-Hydroxy-L-tryptophan <=> 5-Hydroxy-N-formylkynurenine. 5-Hydroxy-L-tryptophan + Oxygen <=> 5-Hydroxy-N-formylkynurenine (R02702, EC 1.13.11.52). Catalysed by indoleamine 2,3-dioxygenase: ido1, 139408352, 139410889.
5-Hydroxy-N-formylkynurenine <=> 5-Hydroxykynurenine. 5-Hydroxy-N-formylkynurenine + H2O <=> 5-Hydroxykynurenine + Formate (R04911, EC 3.5.1.9). Catalysed by arylformamidase: 139370195, 139424349.
L-Noradrenaline <=> 3,4-Dihydroxymandelaldehyde. L-Noradrenaline + H2O + Oxygen <=> 3,4-Dihydroxymandelaldehyde + Ammonia + Hydrogen peroxide (R02532, EC 1.4.3.4). Catalysed by monoamine oxidase: maoa, 139405490, 139409960.
3,4-Dihydroxymandelaldehyde <=> L-Adrenaline. L-Adrenaline + H2O + Oxygen <=> 3,4-Dihydroxymandelaldehyde + Methylamine + Hydrogen peroxide (R02919, EC 1.4.3.4). Catalysed by monoamine oxidase: maoa, 139405490, 139409960.
L-Adrenaline <=> L-Metanephrine. S-Adenosyl-L-methionine + L-Adrenaline <=> S-Adenosyl-L-homocysteine + L-Metanephrine (R02920, EC 2.1.1.6). Catalysed by catechol O-methyltransferase: comta, tomt.
L-Metanephrine <=> 3-Methoxy-4-hydroxyphenylglycolaldehyde. L-Metanephrine + H2O + Oxygen <=> 3-Methoxy-4-hydroxyphenylglycolaldehyde + Hydrogen peroxide + Methylamine (R04894, EC 1.4.3.4). Catalysed by monoamine oxidase: maoa, 139405490, 139409960.
3-Methoxy-4-hydroxyphenylglycolaldehyde <=> 3-Methoxy-4-hydroxymandelate. 3-Methoxy-4-hydroxyphenylglycolaldehyde + NAD+ + H2O <=> 3-Methoxy-4-hydroxymandelate + NADH + H+ (R04891, EC 1.2.1.5). Catalysed by aldehyde dehydrogenase (NAD(P)+): 139365080, aldh3b4, aldh3b1.
3-Methoxy-4-hydroxyphenylglycolaldehyde <=> 3-Methoxy-4-hydroxymandelate. 3-Methoxy-4-hydroxyphenylglycolaldehyde + NADP+ + H2O <=> 3-Methoxy-4-hydroxymandelate + NADPH + H+ (R04892, EC 1.2.1.5). Catalysed by aldehyde dehydrogenase (NAD(P)+): 139365080, aldh3b4, aldh3b1.
3,4-Dihydroxymandelaldehyde <=> 3,4-Dihydroxyphenylethyleneglycol. 3,4-Dihydroxyphenylethyleneglycol + NAD+ <=> 3,4-Dihydroxymandelaldehyde + NADH + H+ (R04880, EC 1.1.1.1). Catalysed by S-(hydroxymethyl)glutathione dehydrogenase / alcohol dehydrogenase: 139366351, 139375130.
3,4-Dihydroxyphenylethyleneglycol <=> 3-Methoxy-4-hydroxyphenylethyleneglycol. S-Adenosyl-L-methionine + 3,4-Dihydroxyphenylethyleneglycol <=> S-Adenosyl-L-homocysteine + 3-Methoxy-4-hydroxyphenylethyleneglycol (R04881, EC 2.1.1.6). Catalysed by catechol O-methyltransferase: comta, tomt.
3,4-Dihydroxymandelaldehyde <=> 3,4-Dihydroxymandelate. 3,4-Dihydroxymandelaldehyde + NAD+ + H2O <=> 3,4-Dihydroxymandelate + NADH + H+ (R04882, EC 1.2.1.5). Catalysed by aldehyde dehydrogenase (NAD(P)+): 139365080, aldh3b4, aldh3b1.
3,4-Dihydroxymandelate <=> 3-Methoxy-4-hydroxymandelate. S-Adenosyl-L-methionine + 3,4-Dihydroxymandelate <=> S-Adenosyl-L-homocysteine + 3-Methoxy-4-hydroxymandelate (R04887, EC 2.1.1.6). Catalysed by catechol O-methyltransferase: comta, tomt.
3,4-Dihydroxymandelaldehyde <=> 3,4-Dihydroxymandelate. 3,4-Dihydroxymandelaldehyde + NADP+ + H2O <=> 3,4-Dihydroxymandelate + NADPH + H+ (R04883, EC 1.2.1.5). Catalysed by aldehyde dehydrogenase (NAD(P)+): 139365080, aldh3b4, aldh3b1.
L-Noradrenaline <=> L-Normetanephrine. S-Adenosyl-L-methionine + L-Noradrenaline <=> S-Adenosyl-L-homocysteine + L-Normetanephrine (R02534, EC 2.1.1.6). Catalysed by catechol O-methyltransferase: comta, tomt.
L-Normetanephrine <=> 3-Methoxy-4-hydroxyphenylglycolaldehyde. L-Normetanephrine + H2O + Oxygen <=> 3-Methoxy-4-hydroxyphenylglycolaldehyde + Ammonia + Hydrogen peroxide (R04893, EC 1.4.3.4). Catalysed by monoamine oxidase: maoa, 139405490, 139409960.
L-Glutamate 5-semialdehyde <=> L-Glutamate. L-Glutamate 5-semialdehyde + NAD+ + H2O <=> L-Glutamate + NADH + H+ (R00245, EC 1.2.1.88). Catalysed by 1-pyrroline-5-carboxylate dehydrogenase: aldh4a1, 139413455.
3'-Phosphoadenylyl sulfate <=> Adenylyl sulfate. 3'-Phosphoadenylyl sulfate + H2O <=> Adenylyl sulfate + Orthophosphate (R00508, EC 3.1.3.7). Catalysed by 3'(2'), 5'-bisphosphate nucleotidase: bpnt1 (139415300); Golgi-resident PAP phosphatase: bpnt2 (139387097).
D-Galactose <=> Galactitol. D-Galactose + NADH + H+ <=> Galactitol + NAD+ (R01093, EC 1.1.1.21). Catalysed by aldehyde reductase: 139378724, 139392562.
D-Galactose <=> Galactitol. D-Galactose + NADPH + H+ <=> Galactitol + NADP+ (R01095, EC 1.1.1.21). Catalysed by aldehyde reductase: 139378724, 139392562.
UDP-alpha-D-galactose <=> Lactose. UDP-alpha-D-galactose + D-Glucose <=> UDP + Lactose (R00503, EC 2.4.1.22). Catalysed by beta-1,4-galactosyltransferase 1: b4galt1l, 139390653, 139418890, 139418894; beta-1,4-galactosyltransferase 2: 139377326, 139386878.
Lactose <=> alpha-D-Glucose + D-Galactose. Lactose + H2O <=> alpha-D-Glucose + D-Galactose (R01678, EC 3.2.1.108, 3.2.1.23). Catalysed by lactase-phlorizin hydrolase: 139385603; beta-galactosidase: glb1.
Raffinose <=> Sucrose. Raffinose + H2O <=> D-Galactose + Sucrose (R01103, EC 3.2.1.22). Catalysed by alpha-galactosidase: gla (139366407).
Melibiose <=> D-Glucose. Melibiose + H2O <=> D-Galactose + D-Glucose (R01101, EC 3.2.1.22). Catalysed by alpha-galactosidase: gla.
D-Gal alpha 1->6D-Gal alpha 1->6D-Glucose <=> D-Galactose. D-Gal alpha 1->6D-Gal alpha 1->6D-Glucose + H2O <=> D-Galactose + Melibiose (R05549, EC 3.2.1.22). Catalysed by alpha-galactosidase: gla.
Raffinose <=> Stachyose. Stachyose + H2O <=> Raffinose + D-Galactose (R03634, EC 3.2.1.22). Catalysed by alpha-galactosidase: gla.
1-Alkyl-2-acylglycerol <=> 1-Alkyl-2-acylglycerophosphoethanolamine. CDP-ethanolamine + 1-Alkyl-2-acylglycerol <=> CMP + 1-Alkyl-2-acylglycerophosphoethanolamine (R06364, EC 2.7.8.1). Catalysed by ethanolaminephosphotransferase: selenoi; choline/ethanolamine phosphotransferase: 139368334, 139370799, 139413724, 139416433.
sn-Glycerol 3-phosphate <=> Glycerone phosphate. sn-Glycerol 3-phosphate + NAD+ <=> Glycerone phosphate + NADH + H+ (R00842, EC 1.1.1.8). Catalysed by glycerol-3-phosphate dehydrogenase (NAD+): 139368755, 139371441, 139373195, 139378801, 139393728, 139413015, 139416309.
sn-Glycerol 3-phosphate <=> Glycerol. ATP + Glycerol <=> ADP + sn-Glycerol 3-phosphate (R00847, EC 2.7.1.30). Catalysed by glycerol kinase: 139373707, 139405531, 139412783.
sn-Glycerol 3-phosphate <=> Glycerone phosphate. sn-Glycerol 3-phosphate + FAD <=> Glycerone phosphate + FADH2 (R00848, EC 1.1.5.3). Catalysed by glycerol-3-phosphate dehydrogenase: 139373705, 139380228, 139401073, 139412801.
Acylglycerone phosphate <=> O-Alkylglycerone phosphate. Acylglycerone phosphate + Long-chain alcohol <=> O-Alkylglycerone phosphate + Long-chain acid anion (R04311, EC 2.5.1.26). Catalysed by alkyldihydroxyacetonephosphate synthase: 139380966, 139398622.
1-Alkyl-2-acetyl-sn-glycerol <=> 2-Acetyl-1-alkyl-sn-glycero-3-phosphocholine. CDP-choline + 1-Alkyl-2-acetyl-sn-glycerol <=> CMP + 2-Acetyl-1-alkyl-sn-glycero-3-phosphocholine (R04321, EC 2.7.8.2). Catalysed by diacylglycerol cholinephosphotransferase: 139378559, 139392708; choline/ethanolamine phosphotransferase: 139368334, 139370799, 139413724, 139416433.
2-Acetyl-1-alkyl-sn-glycero-3-phosphocholine <=> 1-Organyl-2-lyso-sn-glycero-3-phosphocholine. Acetyl-CoA + 1-Organyl-2-lyso-sn-glycero-3-phosphocholine <=> CoA + 2-Acetyl-1-alkyl-sn-glycero-3-phosphocholine (R03437, EC 2.3.1.67). Catalysed by lysophosphatidylcholine acyltransferase / lyso-PAF acetyltransferase: 139373621, 139384971, 139392117, 139394620, 139396658, 139411615; lysophospholipid acyltransferase: lpcat4 (139378848), 139415937.
1-Organyl-2-lyso-sn-glycero-3-phosphocholine <=> 1-Radyl-2-acyl-sn-glycero-3-phosphocholine. Acyl-CoA + 1-Organyl-2-lyso-sn-glycero-3-phosphocholine <=> CoA + 1-Radyl-2-acyl-sn-glycero-3-phosphocholine (R03438, EC 2.3.1.23). Catalysed by lysophosphatidylcholine acyltransferase / lyso-PAF acetyltransferase: 139373621, 139384971, 139392117, 139394620, 139396658, 139411615.
1-Organyl-2-lyso-sn-glycero-3-phosphocholine <=> 1-Radyl-2-acyl-sn-glycero-3-phosphocholine. 1-Radyl-2-acyl-sn-glycero-3-phosphocholine + H2O <=> 1-Organyl-2-lyso-sn-glycero-3-phosphocholine + Carboxylate (R07387, EC 3.1.1.4). Catalysed by secretory phospholipase A2: pla2g10, 139367896, 139369538, 139369622, 139382778, proca1, 139389740, pla2g1b, 139410821, 139412019, pla2g3, 139422215, 139424636; phospholipase B1, membrane-associated: 139407858, 139415298, 139415629; cytosolic phospholipase A2: 139375973, 139381998, 139407699, pla2g4ab, pla2g4f.1, 139417479, 139417480; calcium-independent phospholipase A2: 139370184, 139424376; HRAS-like suppressor 3: 139366465, plaat1l, 139384225, 139388744, 139391213.
2-Acetyl-1-alkyl-sn-glycero-3-phosphocholine <=> 1-Organyl-2-lyso-sn-glycero-3-phosphocholine. 2-Acetyl-1-alkyl-sn-glycero-3-phosphocholine + H2O <=> 1-Organyl-2-lyso-sn-glycero-3-phosphocholine + Acetate (R04452, EC 3.1.1.47). Catalysed by platelet-activating factor acetylhydrolase: 139407333, 139415313; platelet-activating factor acetylhydrolase IB subunit alpha: 139368347, 139383115, 139386356, 139392737; platelet-activating factor acetylhydrolase IB subunit beta/gamma: 139379810, 139389746, 139397180, 139418373, 139422999.
1,2-Diacyl-sn-glycerol <=> Phosphatidate. ATP + 1,2-Diacyl-sn-glycerol <=> ADP + Phosphatidate (R02240, EC 2.7.1.107). Catalysed by diacylglycerol kinase (ATP): 139366213, 139368531, 139368626, 139370484, 139370942, 139378706, 139378798, 139380534, dgkb (139380681), 139380858, 139385015, 139390783, 139392645, dgkd (139393149), 139405494, 139405897, dgkg (139406072), 139411319, 139416705, 139417088, 139424666.
N-Acetyl-D-glucosamine 6-phosphate <=> D-Glucosamine 6-phosphate. N-Acetyl-D-glucosamine 6-phosphate + H2O <=> D-Glucosamine 6-phosphate + Acetate (R02059, EC 3.5.1.25). Catalysed by N-acetylglucosamine-6-phosphate deacetylase: amdhd2 (139420909).
cis-4-Hydroxy-D-proline <=> 1-Pyrroline-4-hydroxy-2-carboxylate. cis-4-Hydroxy-D-proline + Oxygen <=> 1-Pyrroline-4-hydroxy-2-carboxylate + Hydrogen peroxide (R04221, EC 1.4.3.3). Catalysed by D-amino-acid oxidase: 139389314.
3-(Methylthio)propanoate <=> 1,2-Dihydroxy-5-(methylthio)pent-1-en-3-one. 1,2-Dihydroxy-5-(methylthio)pent-1-en-3-one + Oxygen <=> 3-(Methylthio)propanoate + Formate + CO (R07363, EC 1.13.11.53). Catalysed by 1,2-dihydroxy-3-keto-5-methylthiopentene dioxygenase: adi1.
Ethylene oxide <=> Ethylene glycol. Ethylene oxide + H2O <=> Ethylene glycol (R05842, EC 3.3.2.10). Catalysed by soluble epoxide hydrolase / lipid-phosphate phosphatase: ephx2 (139375437), 139384224.
Phytic acid <=> 1-Diphosinositol pentakisphosphate. ATP + Phytic acid <=> ADP + 1-Diphosinositol pentakisphosphate (R05799, EC 2.7.4.24). Catalysed by inositol-hexakisphosphate/diphosphoinositol-pentakisphosphate 1-kinase: 139368777, ppip5k1a (139385008), 139406374, ppip5k2 (139408309).
1-Diphosinositol pentakisphosphate <=> 1D-myo-Inositol 1,5-bis(diphosphate) 2,3,4,6-tetrakisphosphate. ATP + 1-Diphosinositol pentakisphosphate <=> ADP + 1D-myo-Inositol 1,5-bis(diphosphate) 2,3,4,6-tetrakisphosphate (R10548, EC 2.7.4.21). Catalysed by inositol-hexakisphosphate 5-kinase: 139371056, 139371238, 139371464, 139413547, 139413910, 139414280.
Phytic acid <=> 5-PP-InsP5. ATP + Phytic acid <=> ADP + 5-PP-InsP5 (R09087, EC 2.7.4.21). Catalysed by inositol-hexakisphosphate 5-kinase: 139371056, 139371238, 139371464, 139413547, 139413910, 139414280.
5-PP-InsP5 <=> 1D-myo-Inositol 1,5-bis(diphosphate) 2,3,4,6-tetrakisphosphate. ATP + 5-PP-InsP5 <=> ADP + 1D-myo-Inositol 1,5-bis(diphosphate) 2,3,4,6-tetrakisphosphate (R08964, EC 2.7.4.24). Catalysed by inositol-hexakisphosphate/diphosphoinositol-pentakisphosphate 1-kinase: 139368777, ppip5k1a, 139406374, ppip5k2.
Calcidiol <=> Secalciferol. Calcidiol + 2 Reduced adrenal ferredoxin + 2 H+ + Oxygen <=> Secalciferol + 2 Oxidized adrenal ferredoxin + H2O (R09516, EC 1.14.15.16). Catalysed by vitamin D3 24-hydroxylase: 139370674, cyp24a1 (139413869).
Calcitriol <=> Calcitetrol. Calcitriol + 2 Reduced adrenal ferredoxin + 2 H+ + Oxygen <=> Calcitetrol + 2 Oxidized adrenal ferredoxin + H2O (R09515, EC 1.14.15.16). Catalysed by vitamin D3 24-hydroxylase: 139370674, cyp24a1.
